Biosynthesis of unsaturated fatty acids in Saccharomyces cerevisiae S288C
Subsystem of ecYeastGEM_HiT (SysBioChalmers/workshops), a genome-scale metabolic model of Saccharomyces cerevisiae S288C. It holds 92 reactions and 11 genes.

reaction | equation | compartment | EC | gene rule | PMID
acetyl-CoA C-acyltransferase (palmitoyl-CoA) (No1) | 3-oxooctadecanoyl-CoA [peroxisome] + CoA [peroxisome] + 1.8769e-05 prot_P27796 [cytoplasm] -> acetyl-CoA [peroxisome] + palmitoyl-CoA [peroxisome] | several | - | POT1 | -
acyl-CoA oxidase (hexadecanoyl-CoA) (No1) | oxygen [peroxisome] + palmitoyl-CoA [peroxisome] + 3.5613e-06 prot_P13711 [cytoplasm] -> hexadec-2-enoyl-CoA [peroxisome] + hydrogen peroxide [peroxisome] | several | - | POX1 | -
peroxisomal acyl-CoA thioesterase (No1) | H2O [peroxisome] + palmitoyl-CoA [peroxisome] + 0.0075075 prot_P41903 [cytoplasm] -> CoA [peroxisome] + H+ [peroxisome] + palmitate [peroxisome] | several | - | TES1 | -
acetyl-CoA C-acyltransferase (tetracosanoyl-CoA) (No1) | 3-oxohexacosanoyl-CoA [peroxisome] + CoA [peroxisome] + 1.8769e-05 prot_P27796 [cytoplasm] -> acetyl-CoA [peroxisome] + tetracosanoyl-CoA [peroxisome] | several | - | POT1 | -
acyl-CoA oxidase (tetracosanoyl-CoA) (No1) | oxygen [peroxisome] + tetracosanoyl-CoA [peroxisome] + 3.2337e-05 prot_P13711 [cytoplasm] -> hydrogen peroxide [peroxisome] + trans-tetracos-2-enoyl-CoA [peroxisome] | several | - | POX1 | -
acetyl-CoA C-acyltransferase (myristoyl-CoA) (No1) | 3-oxopalmitoyl-CoA [peroxisome] + CoA [peroxisome] + 1.8769e-05 prot_P27796 [cytoplasm] -> acetyl-CoA [peroxisome] + myristoyl-CoA [peroxisome] | several | - | POT1 | -
acyl-CoA oxidase (tetradecanoyl-CoA) (No1) | myristoyl-CoA [peroxisome] + oxygen [peroxisome] + 3.2337e-05 prot_P13711 [cytoplasm] -> hydrogen peroxide [peroxisome] + trans-tetradec-2-enoyl-CoA [peroxisome] | several | - | POX1 | -
peroxisomal acyl-CoA thioesterase (No1) | H2O [peroxisome] + myristoyl-CoA [peroxisome] + 3.1214e-06 prot_P41903 [cytoplasm] -> CoA [peroxisome] + H+ [peroxisome] + myristate [peroxisome] | several | - | TES1 | -
acetyl-CoA C-acyltransferase (lauroyl-CoA) (No1) | 3-oxotetradecanoyl-CoA [peroxisome] + CoA [peroxisome] + 1.8769e-05 prot_P27796 [cytoplasm] -> acetyl-CoA [peroxisome] + lauroyl-CoA [peroxisome] | several | - | POT1 | -
acyl-CoA oxidase (dodecanoyl-CoA) (No1) | lauroyl-CoA [peroxisome] + oxygen [peroxisome] + 3.2337e-05 prot_P13711 [cytoplasm] -> hydrogen peroxide [peroxisome] + trans-dodec-2-enoyl-CoA [peroxisome] | several | - | POX1 | -
peroxisomal acyl-CoA thioesterase (No1) | H2O [peroxisome] + lauroyl-CoA [peroxisome] + 2.7421e-05 prot_P41903 [cytoplasm] -> CoA [peroxisome] + H+ [peroxisome] + laurate [peroxisome] | several | - | TES1 | -
acetyl-CoA C-acyltransferase (octanoyl-CoA) (No1) | 3-oxodecanoyl-CoA [peroxisome] + CoA [peroxisome] + 1.8769e-05 prot_P27796 [cytoplasm] -> acetyl-CoA [peroxisome] + octanoyl-CoA [peroxisome] | several | - | POT1 | -
peroxisomal acyl-CoA thioesterase (No1) | H2O [peroxisome] + octanoyl-CoA [peroxisome] + 3.1214e-06 prot_P41903 [cytoplasm] -> CoA [peroxisome] + H+ [peroxisome] + octanoate [peroxisome] | several | - | TES1 | -
acyl-CoA oxidase (octanoyl-CoA) (No1) | octanoyl-CoA [peroxisome] + oxygen [peroxisome] + 8.0051e-05 prot_P13711 [cytoplasm] -> hydrogen peroxide [peroxisome] + trans-oct-2-enoyl-CoA [peroxisome] | several | - | POX1 | -
acetyl-CoA C-acyltransferase (decanoyl-CoA) (No1) | 3-oxolauroyl-CoA [peroxisome] + CoA [peroxisome] + 1.8769e-05 prot_P27796 [cytoplasm] -> acetyl-CoA [peroxisome] + decanoyl-CoA [peroxisome] | several | - | POT1 | -
acyl-CoA oxidase (decanoyl-CoA) (No1) | decanoyl-CoA [peroxisome] + oxygen [peroxisome] + 0.00018155 prot_P13711 [cytoplasm] -> hydrogen peroxide [peroxisome] + trans-dec-2-enoyl-CoA [peroxisome] | several | - | POX1 | -
peroxisomal acyl-CoA thioesterase (No1) | decanoyl-CoA [peroxisome] + H2O [peroxisome] + 3.1214e-06 prot_P41903 [cytoplasm] -> CoA [peroxisome] + decanoate [peroxisome] + H+ [peroxisome] | several | - | TES1 | -
acyl-CoA oxidase (hexacosanoyl-CoA) (No1) | hexacosanoyl-CoA [peroxisome] + oxygen [peroxisome] + 3.2337e-05 prot_P13711 [cytoplasm] -> hydrogen peroxide [peroxisome] + trans-hexacos-2-enoyl-CoA [peroxisome] | several | - | POX1 | -
3-oxoacyl-ACP reductase (3-hydroxybutanoyl-ACP) (No1) | H+ [mitochondrion] + NADPH [mitochondrion] + acetoacetyl-ACP [mitochondrion] + 2.3641e-06 prot_P35731 [cytoplasm] -> NADP(+) [mitochondrion] + 3-hydroxybutanoyl-ACP [mitochondrion] | several | - | OAR1 | -
3-oxoacyl-ACP reductase (3-hydroxyhexanoyl-ACP) (No1) | H+ [mitochondrion] + NADPH [mitochondrion] + 3-oxo-hexanoyl-ACP [mitochondrion] + 2.3641e-06 prot_P35731 [cytoplasm] -> NADP(+) [mitochondrion] + 3-hydroxyhexanoyl-ACP [mitochondrion] | several | - | OAR1 | -
3-oxoacyl-ACP reductase (3-hydroxyoctanoyl-ACP) (No1) | H+ [mitochondrion] + NADPH [mitochondrion] + 3-oxo-octanoyl-ACP [mitochondrion] + 2.3641e-06 prot_P35731 [cytoplasm] -> NADP(+) [mitochondrion] + 3-hydroxyoctanoyl-ACP [mitochondrion] | several | - | OAR1 | -
elongase I (3-oxotetradecanoyl-CoA) (No1) | lauroyl-CoA [endoplasmic reticulum membrane] + malonyl-CoA [endoplasmic reticulum membrane] + H+ [endoplasmic reticulum membrane] + 0.00010288 prot_P39540 [cytoplasm] -> CO2 [endoplasmic reticulum membrane] + CoA [endoplasmic reticulum membrane] + 3-oxotetradecanoyl-CoA [endoplasmic reticulum membrane] | several | - | ELO1 | -
B-ketoacyl-CoA reductase ((S)-3-hydroxytetradecanoyl-CoA) (No1) | H+ [endoplasmic reticulum membrane] + 3-oxotetradecanoyl-CoA [endoplasmic reticulum membrane] + NADPH [endoplasmic reticulum membrane] + 2.3641e-06 prot_P38286 [cytoplasm] -> NADP(+) [endoplasmic reticulum membrane] + (S)-3-hydroxytetradecanoyl-CoA [endoplasmic reticulum membrane] | several | - | IFA38 | -
B-hydroxyacyl-CoA dehydratase (trans-tetradec-2-enoyl-CoA) (No1) | (S)-3-hydroxytetradecanoyl-CoA [endoplasmic reticulum membrane] + 2.9551e-10 prot_P40857 [cytoplasm] -> H2O [endoplasmic reticulum membrane] + trans-tetradec-2-enoyl-CoA [endoplasmic reticulum membrane] | several | - | PHS1 | -
trans-2-enoyl-CoA reductase (n-C14:0CoA) (No1) | H+ [endoplasmic reticulum membrane] + NADPH [endoplasmic reticulum membrane] + trans-tetradec-2-enoyl-CoA [endoplasmic reticulum membrane] + 0.0064599 prot_Q99190 [cytoplasm] -> myristoyl-CoA [endoplasmic reticulum membrane] + NADP(+) [endoplasmic reticulum membrane] | several | - | TSC13 | -
elongase I (3-oxopalmitoyl-CoA) (No1) | malonyl-CoA [endoplasmic reticulum membrane] + H+ [endoplasmic reticulum membrane] + myristoyl-CoA [endoplasmic reticulum membrane] + 2.0129e-05 prot_P39540 [cytoplasm] -> CO2 [endoplasmic reticulum membrane] + CoA [endoplasmic reticulum membrane] + 3-oxopalmitoyl-CoA [endoplasmic reticulum membrane] | several | - | ELO1 | -
B-ketoacyl-CoA reductase ((S)-3-hydroxypalmitoyl-CoA) (No1) | H+ [endoplasmic reticulum membrane] + 3-oxopalmitoyl-CoA [endoplasmic reticulum membrane] + NADPH [endoplasmic reticulum membrane] + 2.3641e-06 prot_P38286 [cytoplasm] -> NADP(+) [endoplasmic reticulum membrane] + (S)-3-hydroxypalmitoyl-CoA [endoplasmic reticulum membrane] | several | - | IFA38 | -
B-hydroxyacyl-CoA dehydratase (trans-hexadec-2-enoyl-CoA) (No1) | (S)-3-hydroxypalmitoyl-CoA [endoplasmic reticulum membrane] + 2.9551e-10 prot_P40857 [cytoplasm] -> H2O [endoplasmic reticulum membrane] + trans-hexadec-2-enoyl-CoA [endoplasmic reticulum membrane] | several | - | PHS1 | -
trans-2-enoyl-CoA reductase (n-C16:0CoA) (No1) | H+ [endoplasmic reticulum membrane] + NADPH [endoplasmic reticulum membrane] + trans-hexadec-2-enoyl-CoA [endoplasmic reticulum membrane] + 0.0064599 prot_Q99190 [cytoplasm] -> palmitoyl-CoA [endoplasmic reticulum membrane] + NADP(+) [endoplasmic reticulum membrane] | several | - | TSC13 | -
elongase II (3-oxooctadecanoyl-CoA) (No1) | malonyl-CoA [endoplasmic reticulum membrane] + H+ [endoplasmic reticulum membrane] + palmitoyl-CoA [endoplasmic reticulum membrane] + 0.00010288 prot_P25358 [cytoplasm] -> CO2 [endoplasmic reticulum membrane] + CoA [endoplasmic reticulum membrane] + 3-oxooctadecanoyl-CoA [endoplasmic reticulum membrane] | several | - | ELO2 | -
B-ketoacyl-CoA reductase (3-hydroxyoctadecanoyl-CoA) (No1) | H+ [endoplasmic reticulum membrane] + 3-oxooctadecanoyl-CoA [endoplasmic reticulum membrane] + NADPH [endoplasmic reticulum membrane] + 2.3641e-06 prot_P38286 [cytoplasm] -> NADP(+) [endoplasmic reticulum membrane] + 3-hydroxyoctadecanoyl-CoA [endoplasmic reticulum membrane] | several | - | IFA38 | -
B-hydroxyacyl-CoA dehydratase (trans-octadec-2-enoyl-CoA) (No1) | 3-hydroxyoctadecanoyl-CoA [endoplasmic reticulum membrane] + 2.9551e-10 prot_P40857 [cytoplasm] -> H2O [endoplasmic reticulum membrane] + trans-octadec-2-enoyl-CoA [endoplasmic reticulum membrane] | several | - | PHS1 | -
trans-2-enoyl-CoA reductase (n-C18:0CoA) (No1) | H+ [endoplasmic reticulum membrane] + NADPH [endoplasmic reticulum membrane] + trans-octadec-2-enoyl-CoA [endoplasmic reticulum membrane] + 0.0064599 prot_Q99190 [cytoplasm] -> stearoyl-CoA [endoplasmic reticulum membrane] + NADP(+) [endoplasmic reticulum membrane] | several | - | TSC13 | -
elongase II or III (3-oxoicosanoyl-CoA) (arm) | malonyl-CoA + H+ + stearoyl-CoA -> pmet_r_2157 | endoplasmic reticulum membrane | - | ELO2 or ELO3 | -
elongase II or III (3-oxoicosanoyl-CoA) (No1) | 0.00010288 prot_P25358 [cytoplasm] + pmet_r_2157 [endoplasmic reticulum membrane] -> CO2 [endoplasmic reticulum membrane] + CoA [endoplasmic reticulum membrane] + 3-oxoicosanoyl-CoA [endoplasmic reticulum membrane] | several | - | ELO2 | -
B-ketoacyl-CoA reductase (3-hydroxyicosanoyl-CoA) (No1) | H+ [endoplasmic reticulum membrane] + 3-oxoicosanoyl-CoA [endoplasmic reticulum membrane] + NADPH [endoplasmic reticulum membrane] + 2.3641e-06 prot_P38286 [cytoplasm] -> NADP(+) [endoplasmic reticulum membrane] + 3-hydroxyicosanoyl-CoA [endoplasmic reticulum membrane] | several | - | IFA38 | -
B-hydroxyacyl-CoA dehydratase (trans-icos-2-enoyl-CoA) (No1) | 3-hydroxyicosanoyl-CoA [endoplasmic reticulum membrane] + 2.9551e-10 prot_P40857 [cytoplasm] -> H2O [endoplasmic reticulum membrane] + trans-icos-2-enoyl-CoA [endoplasmic reticulum membrane] | several | - | PHS1 | -
trans-2-enoyl-CoA reductase (n-C20:0CoA) (No1) | H+ [endoplasmic reticulum membrane] + NADPH [endoplasmic reticulum membrane] + trans-icos-2-enoyl-CoA [endoplasmic reticulum membrane] + 0.0064599 prot_Q99190 [cytoplasm] -> icosanoyl-CoA [endoplasmic reticulum membrane] + NADP(+) [endoplasmic reticulum membrane] | several | - | TSC13 | -
elongase II or III (3-oxodocosanoyl-CoA) (arm) | malonyl-CoA + H+ + icosanoyl-CoA -> pmet_r_2158 | endoplasmic reticulum membrane | - | ELO2 or ELO3 | -
elongase II or III (3-oxodocosanoyl-CoA) (No1) | 0.00010288 prot_P25358 [cytoplasm] + pmet_r_2158 [endoplasmic reticulum membrane] -> CO2 [endoplasmic reticulum membrane] + CoA [endoplasmic reticulum membrane] + 3-oxodocosanoyl-CoA [endoplasmic reticulum membrane] | several | - | ELO2 | -
B-ketoacyl-CoA reductase (3-hydroxydocosanoyl-CoA) (No1) | H+ [endoplasmic reticulum membrane] + 3-oxodocosanoyl-CoA [endoplasmic reticulum membrane] + NADPH [endoplasmic reticulum membrane] + 2.3641e-06 prot_P38286 [cytoplasm] -> NADP(+) [endoplasmic reticulum membrane] + 3-hydroxydocosanoyl-CoA [endoplasmic reticulum membrane] | several | - | IFA38 | -
B-hydroxyacyl-CoA dehydratase (trans-docos-2-enoyl-CoA) (No1) | 3-hydroxydocosanoyl-CoA [endoplasmic reticulum membrane] + 2.9551e-10 prot_P40857 [cytoplasm] -> H2O [endoplasmic reticulum membrane] + trans-docos-2-enoyl-CoA [endoplasmic reticulum membrane] | several | - | PHS1 | -
trans-2-enoyl-CoA reductase (n-C22:0CoA) (No1) | H+ [endoplasmic reticulum membrane] + NADPH [endoplasmic reticulum membrane] + trans-docos-2-enoyl-CoA [endoplasmic reticulum membrane] + 0.0064599 prot_Q99190 [cytoplasm] -> docosanoyl-CoA [endoplasmic reticulum membrane] + NADP(+) [endoplasmic reticulum membrane] | several | - | TSC13 | -
elongase II or III (3-oxotetracosanoyl-CoA) (arm) | malonyl-CoA + H+ + docosanoyl-CoA -> pmet_r_2159 | endoplasmic reticulum membrane | - | ELO2 or ELO3 | -
elongase II or III (3-oxotetracosanoyl-CoA) (No1) | 0.00010288 prot_P25358 [cytoplasm] + pmet_r_2159 [endoplasmic reticulum membrane] -> CO2 [endoplasmic reticulum membrane] + CoA [endoplasmic reticulum membrane] + 3-oxotetracosanoyl-CoA [endoplasmic reticulum membrane] | several | - | ELO2 | -
B-ketoacyl-CoA reductase (3-hydroxytetracosanoyl-CoA) (No1) | H+ [endoplasmic reticulum membrane] + 3-oxotetracosanoyl-CoA [endoplasmic reticulum membrane] + NADPH [endoplasmic reticulum membrane] + 2.3641e-06 prot_P38286 [cytoplasm] -> NADP(+) [endoplasmic reticulum membrane] + 3-hydroxytetracosanoyl-CoA [endoplasmic reticulum membrane] | several | - | IFA38 | -
B-hydroxyacyl-CoA dehydratase (trans-tetracos-2-enoyl-CoA) (No1) | 3-hydroxytetracosanoyl-CoA [endoplasmic reticulum membrane] + 2.9551e-10 prot_P40857 [cytoplasm] -> H2O [endoplasmic reticulum membrane] + trans-tetracos-2-enoyl-CoA [endoplasmic reticulum membrane] | several | - | PHS1 | -
trans-2-enoyl-CoA reductase (n-C24:0CoA) (No1) | H+ [endoplasmic reticulum membrane] + NADPH [endoplasmic reticulum membrane] + trans-tetracos-2-enoyl-CoA [endoplasmic reticulum membrane] + 0.0064599 prot_Q99190 [cytoplasm] -> tetracosanoyl-CoA [endoplasmic reticulum membrane] + NADP(+) [endoplasmic reticulum membrane] | several | - | TSC13 | -
elongase III (3-oxohexacosanoyl-CoA) (No1) | malonyl-CoA [endoplasmic reticulum membrane] + H+ [endoplasmic reticulum membrane] + tetracosanoyl-CoA [endoplasmic reticulum membrane] + 0.00010288 prot_P40319 [cytoplasm] -> CO2 [endoplasmic reticulum membrane] + CoA [endoplasmic reticulum membrane] + 3-oxohexacosanoyl-CoA [endoplasmic reticulum membrane] | several | - | ELO3 | -
B-ketoacyl-CoA reductase ((S)-3-hydroxyhexacosanoyl-CoA) (No1) | H+ [endoplasmic reticulum membrane] + 3-oxohexacosanoyl-CoA [endoplasmic reticulum membrane] + NADPH [endoplasmic reticulum membrane] + 2.3641e-06 prot_P38286 [cytoplasm] -> NADP(+) [endoplasmic reticulum membrane] + (S)-3-hydroxyhexacosanoyl-CoA [endoplasmic reticulum membrane] | several | - | IFA38 | -
B-hydroxyacyl-CoA dehydratase (trans-hexacos-2-enoyl-CoA) (No1) | (S)-3-hydroxyhexacosanoyl-CoA [endoplasmic reticulum membrane] + 2.9551e-10 prot_P40857 [cytoplasm] -> H2O [endoplasmic reticulum membrane] + trans-hexacos-2-enoyl-CoA [endoplasmic reticulum membrane] | several | - | PHS1 | -
trans-2-enoyl-CoA reductase (n-C26:0CoA) (No1) | H+ [endoplasmic reticulum membrane] + NADPH [endoplasmic reticulum membrane] + trans-hexacos-2-enoyl-CoA [endoplasmic reticulum membrane] + 0.0064599 prot_Q99190 [cytoplasm] -> NADP(+) [endoplasmic reticulum membrane] + hexacosanoyl-CoA [endoplasmic reticulum membrane] | several | - | TSC13 | -
B-hydroxyacyl-CoA dehydratase (trans-hexacos-2-enoyl-CoA) (reversible) (No1) | H2O [endoplasmic reticulum membrane] + trans-hexacos-2-enoyl-CoA [endoplasmic reticulum membrane] + 2.9551e-10 prot_P40857 [cytoplasm] -> (S)-3-hydroxyhexacosanoyl-CoA [endoplasmic reticulum membrane] | several | - | PHS1 | -
B-hydroxyacyl-CoA dehydratase (trans-tetracos-2-enoyl-CoA) (reversible) (No1) | H2O [endoplasmic reticulum membrane] + trans-tetracos-2-enoyl-CoA [endoplasmic reticulum membrane] + 2.9551e-10 prot_P40857 [cytoplasm] -> 3-hydroxytetracosanoyl-CoA [endoplasmic reticulum membrane] | several | - | PHS1 | -
elongase II or III (3-oxotetracosanoyl-CoA) (No2) | 0.00010288 prot_P40319 [cytoplasm] + pmet_r_2159 [endoplasmic reticulum membrane] -> CO2 [endoplasmic reticulum membrane] + CoA [endoplasmic reticulum membrane] + 3-oxotetracosanoyl-CoA [endoplasmic reticulum membrane] | several | - | ELO3 | -
B-hydroxyacyl-CoA dehydratase (trans-docos-2-enoyl-CoA) (reversible) (No1) | H2O [endoplasmic reticulum membrane] + trans-docos-2-enoyl-CoA [endoplasmic reticulum membrane] + 2.9551e-10 prot_P40857 [cytoplasm] -> 3-hydroxydocosanoyl-CoA [endoplasmic reticulum membrane] | several | - | PHS1 | -
elongase II or III (3-oxodocosanoyl-CoA) (No2) | 0.00010288 prot_P40319 [cytoplasm] + pmet_r_2158 [endoplasmic reticulum membrane] -> CO2 [endoplasmic reticulum membrane] + CoA [endoplasmic reticulum membrane] + 3-oxodocosanoyl-CoA [endoplasmic reticulum membrane] | several | - | ELO3 | -
B-hydroxyacyl-CoA dehydratase (trans-icos-2-enoyl-CoA) (reversible) (No1) | H2O [endoplasmic reticulum membrane] + trans-icos-2-enoyl-CoA [endoplasmic reticulum membrane] + 2.9551e-10 prot_P40857 [cytoplasm] -> 3-hydroxyicosanoyl-CoA [endoplasmic reticulum membrane] | several | - | PHS1 | -
elongase II or III (3-oxoicosanoyl-CoA) (No2) | pmet_r_2157 [endoplasmic reticulum membrane] + 0.00010288 prot_P40319 [cytoplasm] -> CO2 [endoplasmic reticulum membrane] + CoA [endoplasmic reticulum membrane] + 3-oxoicosanoyl-CoA [endoplasmic reticulum membrane] | several | - | ELO3 | -
stearoyl-CoA desaturase (n-C18:0CoA -> n-C18:1CoA), ER membrane (No1) | H+ [endoplasmic reticulum membrane] + stearoyl-CoA [endoplasmic reticulum membrane] + oxygen [endoplasmic reticulum membrane] + NADH [endoplasmic reticulum membrane] + 0.00079365 prot_P21147 [cytoplasm] -> 2 H2O [endoplasmic reticulum membrane] + NAD [endoplasmic reticulum membrane] + oleoyl-CoA [endoplasmic reticulum membrane] | several | - | OLE1 | -
B-hydroxyacyl-CoA dehydratase (trans-octadec-2-enoyl-CoA) (reversible) (No1) | H2O [endoplasmic reticulum membrane] + trans-octadec-2-enoyl-CoA [endoplasmic reticulum membrane] + 2.9551e-10 prot_P40857 [cytoplasm] -> 3-hydroxyoctadecanoyl-CoA [endoplasmic reticulum membrane] | several | - | PHS1 | -
palmitoyl-CoA desaturase (n-C16:0CoA -> n-C16:1CoA), ER membrane (No1) | H+ [endoplasmic reticulum membrane] + palmitoyl-CoA [endoplasmic reticulum membrane] + oxygen [endoplasmic reticulum membrane] + NADH [endoplasmic reticulum membrane] + 0.00055556 prot_P21147 [cytoplasm] -> 2 H2O [endoplasmic reticulum membrane] + palmitoleoyl-CoA(4-) [endoplasmic reticulum membrane] + NAD [endoplasmic reticulum membrane] | several | - | OLE1 | -
B-hydroxyacyl-CoA dehydratase (trans-hexadec-2-enoyl-CoA) (reversible) (No1) | H2O [endoplasmic reticulum membrane] + trans-hexadec-2-enoyl-CoA [endoplasmic reticulum membrane] + 2.9551e-10 prot_P40857 [cytoplasm] -> (S)-3-hydroxypalmitoyl-CoA [endoplasmic reticulum membrane] | several | - | PHS1 | -
B-hydroxyacyl-CoA dehydratase (trans-tetradec-2-enoyl-CoA) (reversible) (No1) | H2O [endoplasmic reticulum membrane] + trans-tetradec-2-enoyl-CoA [endoplasmic reticulum membrane] + 2.9551e-10 prot_P40857 [cytoplasm] -> (S)-3-hydroxytetradecanoyl-CoA [endoplasmic reticulum membrane] | several | - | PHS1 | -
peroxisomal acyl-CoA thioesterase (16:1) (No1) | H2O [peroxisome] + palmitoleoyl-CoA(4-) [peroxisome] + 3.1214e-06 prot_P41903 [cytoplasm] -> CoA [peroxisome] + H+ [peroxisome] + palmitoleate [peroxisome] | several | - | TES1 | -
peroxisomal acyl-CoA thioesterase (18:1) (No1) | H2O [peroxisome] + oleoyl-CoA [peroxisome] + 3.1214e-06 prot_P41903 [cytoplasm] -> CoA [peroxisome] + H+ [peroxisome] + oleate [peroxisome] | several | - | TES1 | -
acyl-CoA oxidase (palmitoleoyl-CoA) (No1) | oxygen [peroxisome] + palmitoleoyl-CoA(4-) [peroxisome] + 3.2337e-05 prot_P13711 [cytoplasm] -> hydrogen peroxide [peroxisome] + trans-2,cis-9-hexadecadienoyl-CoA [peroxisome] | several | - | POX1 | -
acyl-CoA oxidase (oleoyl-CoA) (No1) | oleoyl-CoA [peroxisome] + oxygen [peroxisome] + 3.2337e-05 prot_P13711 [cytoplasm] -> hydrogen peroxide [peroxisome] + trans-2,cis-9-octadecadienoyl-CoA [peroxisome] | several | - | POX1 | -
acetyl-CoA C-acyltransferase (acetyl-CoA) (No1) | CoA [peroxisome] + acetoacetyl-CoA [peroxisome] + 1.8769e-05 prot_P27796 [cytoplasm] -> 2 acetyl-CoA [peroxisome] | several | - | POT1 | -
acetyl-CoA C-acyltransferase (butanoyl-CoA) (No1) | CoA [peroxisome] + 3-oxohexanoyl-CoA [peroxisome] + 1.8769e-05 prot_P27796 [cytoplasm] -> acetyl-CoA [peroxisome] + butanoyl-CoA [peroxisome] | several | - | POT1 | -
peroxisomal acyl-CoA thioesterase (4:0) (No1) | H2O [peroxisome] + butanoyl-CoA [peroxisome] + 3.1214e-06 prot_P41903 [cytoplasm] -> CoA [peroxisome] + H+ [peroxisome] + butyrate [peroxisome] | several | - | TES1 | -
acyl-CoA oxidase (butanoyl-CoA) (No1) | oxygen [peroxisome] + butanoyl-CoA [peroxisome] + 3.2337e-05 prot_P13711 [cytoplasm] -> hydrogen peroxide [peroxisome] + but-2-enoyl-CoA [peroxisome] | several | - | POX1 | -
acetyl-CoA C-acyltransferase (hexanoyl-CoA) (No1) | CoA [peroxisome] + 3-oxooctanoyl-CoA [peroxisome] + 1.8769e-05 prot_P27796 [cytoplasm] -> acetyl-CoA [peroxisome] + hexanoyl-CoA [peroxisome] | several | - | POT1 | -
peroxisomal acyl-CoA thioesterase (6:0) (No1) | H2O [peroxisome] + hexanoyl-CoA [peroxisome] + 0.023148 prot_P41903 [cytoplasm] -> CoA [peroxisome] + H+ [peroxisome] + hexanoate [peroxisome] | several | - | TES1 | -
acyl-CoA oxidase (hexanoyl-CoA) (No1) | oxygen [peroxisome] + hexanoyl-CoA [peroxisome] + 3.2337e-05 prot_P13711 [cytoplasm] -> hydrogen peroxide [peroxisome] + trans-hex-2-enoyl-CoA [peroxisome] | several | - | POX1 | -
acetyl-CoA C-acyltransferase (stearoyl-CoA) (No1) | CoA [peroxisome] + 3-oxoicosanoyl-CoA [peroxisome] + 1.8769e-05 prot_P27796 [cytoplasm] -> acetyl-CoA [peroxisome] + stearoyl-CoA [peroxisome] | several | - | POT1 | -
acyl-CoA oxidase (octadecanoyl-CoA) (No1) | oxygen [peroxisome] + stearoyl-CoA [peroxisome] + 3.2337e-05 prot_P13711 [cytoplasm] -> hydrogen peroxide [peroxisome] + trans-octadec-2-enoyl-CoA [peroxisome] | several | - | POX1 | -
peroxisomal acyl-CoA thioesterase (No1) | H2O [peroxisome] + stearoyl-CoA [peroxisome] + 0.01462 prot_P41903 [cytoplasm] -> CoA [peroxisome] + H+ [peroxisome] + stearate [peroxisome] | several | - | TES1 | -
acetyl-CoA C-acyltransferase (icosanoyl-CoA) (No1) | CoA [peroxisome] + 3-oxodocosanoyl-CoA [peroxisome] + 1.8769e-05 prot_P27796 [cytoplasm] -> acetyl-CoA [peroxisome] + icosanoyl-CoA [peroxisome] | several | - | POT1 | -
acyl-CoA oxidase (icosanoyl-CoA) (No1) | oxygen [peroxisome] + icosanoyl-CoA [peroxisome] + 3.2337e-05 prot_P13711 [cytoplasm] -> hydrogen peroxide [peroxisome] + trans-icos-2-enoyl-CoA [peroxisome] | several | - | POX1 | -
acetyl-CoA C-acyltransferase (docosanoyl-CoA) (No1) | CoA [peroxisome] + 3-oxotetracosanoyl-CoA [peroxisome] + 1.8769e-05 prot_P27796 [cytoplasm] -> acetyl-CoA [peroxisome] + docosanoyl-CoA [peroxisome] | several | - | POT1 | -
acyl-CoA oxidase (docosanoyl-CoA) (No1) | oxygen [peroxisome] + docosanoyl-CoA [peroxisome] + 3.2337e-05 prot_P13711 [cytoplasm] -> hydrogen peroxide [peroxisome] + trans-docos-2-enoyl-CoA [peroxisome] | several | - | POX1 | -
acetyl-CoA C-acyltransferase (cis-tetradec-7-enoyl-CoA) (No1) | CoA [peroxisome] + 3-oxo-cis-hexadec-9-enoyl-CoA [peroxisome] + 1.8769e-05 prot_P27796 [cytoplasm] -> acetyl-CoA [peroxisome] + cis-tetradec-7-enoyl-CoA [peroxisome] | several | - | POT1 | -
acyl-CoA oxidase (cis-tetradec-7-enoyl-CoA) (No1) | oxygen [peroxisome] + cis-tetradec-7-enoyl-CoA [peroxisome] + 3.2337e-05 prot_P13711 [cytoplasm] -> hydrogen peroxide [peroxisome] + trans-2,cis-7-tetradecadienoyl-CoA [peroxisome] | several | - | POX1 | -
acetyl-CoA C-acyltransferase (cis-dodec-5-enoyl-CoA) (No1) | CoA [peroxisome] + 3-oxo-cis-tetradec-7-enoyl-CoA [peroxisome] + 1.8769e-05 prot_P27796 [cytoplasm] -> acetyl-CoA [peroxisome] + cis-dodec-5-enoyl-CoA [peroxisome] | several | - | POT1 | -
acyl-CoA oxidase (cis-dodec-5-enoyl-CoA) (No1) | oxygen [peroxisome] + cis-dodec-5-enoyl-CoA [peroxisome] + 3.2337e-05 prot_P13711 [cytoplasm] -> hydrogen peroxide [peroxisome] + trans-2,cis-5-dodecadienoyl-CoA [peroxisome] | several | - | POX1 | -
acetyl-CoA C-acyltransferase (cis-dec-3-enoyl-CoA) (No1) | CoA [peroxisome] + 3-oxo-cis-dodec-5-enoyl-CoA [peroxisome] + 1.8769e-05 prot_P27796 [cytoplasm] -> acetyl-CoA [peroxisome] + cis-dec-3-enoyl-CoA [peroxisome] | several | - | POT1 | -
acetyl-CoA C-acyltransferase (cis-hexadec-7-enoyl-CoA) (No1) | CoA [peroxisome] + 3-oxo-cis-octadec-9-enoyl-CoA [peroxisome] + 1.8769e-05 prot_P27796 [cytoplasm] -> acetyl-CoA [peroxisome] + cis-hexadec-7-enoyl-CoA [peroxisome] | several | - | POT1 | -
acyl-CoA oxidase (cis-hexadec-7-enoyl-CoA) (No1) | oxygen [peroxisome] + cis-hexadec-7-enoyl-CoA [peroxisome] + 3.2337e-05 prot_P13711 [cytoplasm] -> hydrogen peroxide [peroxisome] + trans-2,cis-7-hexadecadienoyl-CoA [peroxisome] | several | - | POX1 | -
acetyl-CoA C-acyltransferase (cis-tetradec-5-enoyl-CoA) (No1) | CoA [peroxisome] + 3-oxo-cis-hexadec-7-enoyl-CoA [peroxisome] + 1.8769e-05 prot_P27796 [cytoplasm] -> acetyl-CoA [peroxisome] + cis-tetradec-5-enoyl-CoA [peroxisome] | several | - | POT1 | -
acyl-CoA oxidase (cis-tetradec-5-enoyl-CoA) (No1) | oxygen [peroxisome] + cis-tetradec-5-enoyl-CoA [peroxisome] + 3.2337e-05 prot_P13711 [cytoplasm] -> hydrogen peroxide [peroxisome] + trans-2,cis-5-tetradecadienoyl-CoA [peroxisome] | several | - | POX1 | -
acetyl-CoA C-acyltransferase (cis-dodec-3-enoyl-CoA) (No1) | CoA [peroxisome] + 3-oxo-cis-tetradec-5-enoyl-CoA [peroxisome] + 1.8769e-05 prot_P27796 [cytoplasm] -> acetyl-CoA [peroxisome] + cis-dodec-3-enoyl-CoA [peroxisome] | several | - | POT1 | -